One subsystem of ModelinRefCondition_mgdg183_9_12_15_c (bgoli/cbmpy-dev), a genome-scale metabolic model of an organism or community that the file does not name: 67 reactions.
The model file names no subsystems; reactions are grouped by the subsystem or pathway that their identifiers have in BiGG, VMH, KEGG or MetaCyc, so a group may be only a fragment of its pathway.

1. thiamine kinase, EC 2.7.1.89
   ATP + Thiamin => ADP + H+ + Thiamin monophosphate  (cytosol)

2. 4-amino-4-deoxychorismate synthase, EC 2.6.1.85
   L-Glutamine + chorismate => L-Glutamate + 4-amino-4-deoxychorismate  (cytosol)

3. 4-aminobenzoate synthase, EC 4.1.3.38
   4-amino-4-deoxychorismate => H+ + Pyruvate + 4-Aminobenzoate  (cytosol)

4. 1-deoxy-D-xylulose 5-phosphate synthase, EC 2.2.1.7
   H+ + Pyruvate + Glyceraldehyde 3-phosphate => CO2 + 1-deoxy-D-xylulose 5-phosphate  (cytosol)

5. thiazole phosphate synthesis
   ATP + L-Cysteine + 1-deoxy-D-xylulose 5-phosphate + L-Tyrosine => H+ + CO2 + H2O + Diphosphate + AMP + L-Alanine + 4-Hydroxy-benzyl alcohol + 4-Methyl-5-(2-phosphoethyl)-thiazole  (cytosol)

6. thiamine-phosphate diphosphorylase, EC 2.5.1.3
   H+ + 4-Methyl-5-(2-phosphoethyl)-thiazole + 2-Methyl-4-amino-5-hydroxymethylpyrimidine diphosphate => Diphosphate + Thiamin monophosphate  (cytosol)

7. 8-amino-7-oxononanoate synthase, EC 2.3.1.47
   H+ + L-Alanine + Pimeloyl-CoA <=> CO2 + Coenzyme A + 8-Amino-7-oxononanoate  (cytosol)

8. Pyridoxine 5'-phosphate synthase
   Nicotinamide adenine dinucleotide + 1-deoxy-D-xylulose 5-phosphate + O-Phospho-4-hydroxy-L-threonine => H+ + Nicotinamide adenine dinucleotide - reduced + CO2 + 2 H2O + Phosphate + Pyridoxine 5'-phosphate  (cytosol)

9. 1-deoxy-D-xylulose reductoisomerase, EC 1.1.1.267
   H+ + Nicotinamide adenine dinucleotide phosphate - reduced + 1-deoxy-D-xylulose 5-phosphate => Nicotinamide adenine dinucleotide phosphate + 2-C-methyl-D-erythritol 4-phosphate  (cytosol)

10. 2-C-methyl-D-erythritol 4-phosphate cytidylyltransferase, EC 2.7.7.60
   H+ + CTP + 2-C-methyl-D-erythritol 4-phosphate => Diphosphate + 4-(cytidine 5'-diphospho)-2-C-methyl-D-erythritol  (cytosol)

11. 4-(cytidine 5'-diphospho)-2-C-methyl-D-erythritol kinase, EC 2.7.1.148
   ATP + 4-(cytidine 5'-diphospho)-2-C-methyl-D-erythritol => ADP + H+ + 2-phospho-4-(cytidine 5'-diphospho)-2-C-methyl-D-erythritol  (cytosol)

12. 2-C-methyl-D-erythritol 2,4-cyclodiphosphate synthase, EC 4.6.1.12
   2-phospho-4-(cytidine 5'-diphospho)-2-C-methyl-D-erythritol => CMP + 2-C-methyl-D-erythritol 2,4-cyclodiphosphate  (cytosol)

13. Glutamyl-tRNA synthetase, EC 6.1.1, 6.1.1.17, 6.1.1.24
   ATP + L-Glutamate + tRNA (Glu) => Diphosphate + AMP + L-Glutamyl-tRNA(Glu)  (cytosol)

14. glutamyl-tRNA reductase, EC 1.2.1.70
   H+ + Nicotinamide adenine dinucleotide phosphate - reduced + L-Glutamyl-tRNA(Glu) => Nicotinamide adenine dinucleotide phosphate + L-Glutamate 1-semialdehyde + tRNA (Glu)  (cytosol)

15. gamma-glutamylcysteine synthetase, EC 6.3.2.2
   ATP + L-Glutamate + L-Cysteine => ADP + H+ + Phosphate + gamma-L-Glutamyl-L-cysteine  (cytosol)

16. glutathione synthetase, EC 6.3.2.3
   ATP + Glycine + gamma-L-Glutamyl-L-cysteine => ADP + H+ + Phosphate + Reduced glutathione  (cytosol)

17. dihydrofolate synthase, EC 6.3.2.12, 6.3.2.17
   ATP + L-Glutamate + Dihydropteroate => ADP + H+ + Phosphate + 7,8-Dihydrofolate  (cytosol)

18. dihydrofolate reductase, EC 1.5.1.3
   H+ + Nicotinamide adenine dinucleotide phosphate - reduced + 7,8-Dihydrofolate <=> Nicotinamide adenine dinucleotide phosphate + 5,6,7,8-Tetrahydrofolate  (cytosol)

19. aspartate 1-decarboxylase, EC 4.1.1.11, 4.1.1.15
   H+ + L-Aspartate => CO2 + beta-Alanine  (cytosol)

20. pantothenate synthase, EC 6.3.2.1
   ATP + beta-Alanine + (R)-Pantoate => H+ + Diphosphate + AMP + (R)-Pantothenate  (cytosol)

21. pantothenate kinase, EC 2.7.1.33
   ATP + (R)-Pantothenate => ADP + H+ + D-4'-Phosphopantothenate  (cytosol)

22. dephospho-CoA kinase, EC 2.7.1.24
   ATP + Dephospho-CoA => ADP + H+ + Coenzyme A  (cytosol)

23. isochorismate synthase, EC 5.4.4.2
   chorismate <=> Isochorismate  (cytosol)

24. 2-succinyl-6-hydroxy-2,4-cyclohexadiene 1-carboxylate synthase
   Isochorismate + Succinate semialdehyde-thiamin diphosphate anion => Pyruvate + Thiamine diphosphate + 2-Succinyl-6-hydroxy-2,4-cyclohexadiene-1-carboxylate  (cytosol)

25. O-succinylbenzoate-CoA synthase, EC 4.2.1.113
   2-Succinyl-6-hydroxy-2,4-cyclohexadiene-1-carboxylate => H2O + o-Succinylbenzoate  (cytosol)

26. o-succinylbenzoate-CoA ligase, EC 6.2.1.26
   ATP + Coenzyme A + o-Succinylbenzoate => Diphosphate + AMP + O-Succinylbenzoyl-CoA  (cytosol)

27. naphthoate synthase, EC 4.1.3.36
   O-Succinylbenzoyl-CoA => Coenzyme A + 1,4-Dihydroxy-2-naphthoate  (cytosol)

28. 2-oxoglutarate decarboxylase, EC 4.1.1.71
   H+ + 2-Oxoglutarate + Thiamine diphosphate => CO2 + Succinate semialdehyde-thiamin diphosphate anion  (cytosol)

29. nicotinamide-nucleotide adenylyltransferase, EC 2.7.7.1, 2.7.7.18
   ATP + H+ + NMN => Nicotinamide adenine dinucleotide + Diphosphate  (cytosol)

30. Biotin synthase, EC 2.8.1.6
   S-Adenosyl-L-methionine + Dethiobiotin + Sulfur => H+ + Biotin + 5'-Deoxyadenosine + L-Methionine  (cytosol)

31. isopentenyl-diphosphate D-isomerase, EC 5.3.3.2
   Isopentenyl diphosphate <=> Dimethylallyl diphosphate  (cytosol)

32. dimethylallyltranstransferase, EC 2.5.1.1
   Dimethylallyl diphosphate + Isopentenyl diphosphate => Diphosphate + Geranyl diphosphate  (cytosol)

33. geranyltranstransferase, EC 2.5.1.10
   Isopentenyl diphosphate + Geranyl diphosphate => Diphosphate + Farnesyl diphosphate  (cytosol)

34. Heme O synthase, EC 2.5.1.-
   H2O + Protoheme + Farnesyl diphosphate => Diphosphate + Heme O  (cytosol)

35. Heme A synthase, EC 1.3
   H2O + Heme O => 4 H+ + Heme A  (cytosol)

36. Adenosyl cobinamide phosphate guanyltransferase, EC 2.7.7.62
   H+ + Adenosyl cobinamide phosphate + GTP => Adenosine-GDP-cobinamide + Diphosphate  (cytosol)

37. Adenosylcobalamin 5'-phosphate synthase, EC 2.7.8.26
   Adenosine-GDP-cobinamide + N1-(alpha-D-ribosyl)-5,6-dimethylbenzimidazole => H+ + Adenosylcobalamin + GMP  (cytosol)

38. NAD nucleosidase, EC 3.2.2.5, 3.2.2.6, 3.5.1.-
   Nicotinamide adenine dinucleotide + H2O => H+ + ADPribose + Nicotinamide  (cytosol)

39. L-aspartate oxidase, EC 1.4.3.16
   O2 + L-Aspartate => H+ + Hydrogen peroxide + Iminoaspartate  (cytosol)

40. quinolinate synthase, EC 2.5.1.72
   Iminoaspartate + Dihydroxyacetone phosphate => 2 H2O + Phosphate + Quinolinate  (cytosol)

41. nicotinate-nucleotide diphosphorylase (carboxylating), EC 2.4.2.19
   2 H+ + 5-Phospho-alpha-D-ribose 1-diphosphate + Quinolinate => CO2 + Diphosphate + Nicotinate D-ribonucleotide  (cytosol)

42. 5-amino-6-(5-phosphoribosylamino)uracil reductase, EC 1.1.1.193
   H+ + Nicotinamide adenine dinucleotide phosphate - reduced + 5-Amino-6-(5'-phosphoribosylamino)uracil => Nicotinamide adenine dinucleotide phosphate + 5-Amino-6-(5'-phosphoribitylamino)uracil  (cytosol)

43. pyrimidine phosphatase, EC 3.1.3.-, 3.1.3.104
   H2O + 5-Amino-6-(5'-phosphoribitylamino)uracil => Phosphate + 4-(1-D-Ribitylamino)-5-aminouracil  (cytosol)

44. riboflavin synthase, EC 2.5.1.78, 2.5.1.9
   3,4-dihydroxy-2-butanone 4-phosphate + 4-(1-D-Ribitylamino)-5-aminouracil => 2 H2O + Phosphate + 6,7-Dimethyl-8-(1-D-ribityl)lumazine  (cytosol)

45. riboflavin synthase(b), EC 2.5.1.9
   2 6,7-Dimethyl-8-(1-D-ribityl)lumazine => Riboflavin + 4-(1-D-Ribitylamino)-5-aminouracil  (cytosol)

46. riboflavin kinase, EC 2.7.1.26
   ATP + Riboflavin => ADP + H+ + FMN  (cytosol)

47. FMN adenylyltransferase, EC 2.7.7.2
   ATP + H+ + FMN => Diphosphate + Flavin adenine dinucleotide oxidized  (cytosol)

48. 3,4-Dihydroxy-2-butanone-4-phosphate synthase, EC 4.1.99.12
   D-Ribulose 5-phosphate => H+ + 3,4-dihydroxy-2-butanone 4-phosphate + Formate  (cytosol)

49. phosphopantothenoylcysteine decarboxylase, EC 4.1.1.36
   H+ + N-((R)-4-Phosphopantothenoyl)-L-cysteine => CO2 + Pantetheine 4'-phosphate  (cytosol)

50. 3-methyl-2-oxobutanoate hydroxymethyltransferase, EC 2.1.2.11
   H2O + 3-Methyl-2-oxobutanoate + 5,10-Methylenetetrahydrofolate => 5,6,7,8-Tetrahydrofolate + 2-Dehydropantoate  (cytosol)

51. 2-dehydropantoate 2-reductase, EC 1.1.1.169
   H+ + Nicotinamide adenine dinucleotide phosphate - reduced + 2-Dehydropantoate => Nicotinamide adenine dinucleotide phosphate + (R)-Pantoate  (cytosol)

52. porphobilinogen synthase, EC 4.2.1.24
   2 5-Amino-4-oxopentanoate => H+ + 2 H2O + Porphobilinogen  (cytosol)

53. hydroxymethylbilane synthase, EC 2.5.1.61, 4.3.1.8
   H2O + 4 Porphobilinogen => 4 Ammonium + Hydroxymethylbilane  (cytosol)

54. uroporphyrinogen-III synthase, EC 4.2.1.75
   Hydroxymethylbilane => H2O + Uroporphyrinogen III  (cytosol)

55. uroporphyrinogen methyltransferase, EC 2.1.1.107
   2 S-Adenosyl-L-methionine + Uroporphyrinogen III => H+ + 2 S-Adenosyl-L-homocysteine + dihydrosirohydrochlorin  (cytosol)

56. uroporphyrinogen decarboxylase (uroporphyrinogen III), EC 4.1.1.37
   4 H+ + Uroporphyrinogen III => 4 CO2 + Coproporphyrinogen III  (cytosol)

57. coproporphyrinogen oxidase (O2 required), EC 1.3.3.3
   2 H+ + O2 + Coproporphyrinogen III => 2 CO2 + 2 H2O + Protoporphyrinogen IX  (cytosol)

58. protoporphyrinogen oxidase (aerobic), EC 1.3.3.4
   1.5 O2 + Protoporphyrinogen IX => 3 H2O + Protoporphyrin  (cytosol)

59. Ferrochelatase, EC 4.99.1.1
   Fe2+ + Protoporphyrin => 2 H+ + Protoheme  (cytosol)

60. Oxygen Independent coproporphyrinogen-III oxidase, EC 1.3.98.3, 1.3.99.22
   2 S-Adenosyl-L-methionine + Coproporphyrinogen III => 2 CO2 + 2 5'-Deoxyadenosine + 2 L-Methionine + Protoporphyrinogen IX  (cytosol)

61. pyridoxamine 5'-phosphate oxidase, EC 1.4.3.5
   O2 + H2O + Pyridoxamine 5'-phosphate => Ammonium + Hydrogen peroxide + Pyridoxal 5'-phosphate  (cytosol)

62. Octaprenyl-hydroxybenzoate decarboxylase, EC 4.1.1.98
   H+ + 3-Octaprenyl-4-hydroxybenzoate => CO2 + 2-Octaprenylphenol  (cytosol)

63. NAD kinase, EC 2.7.1.23
   ATP + Nicotinamide adenine dinucleotide => ADP + H+ + Nicotinamide adenine dinucleotide phosphate  (cytosol)

64. adenosylcobyric acid synthase (glutamine-hydrolysing), EC 6.3.5.10
   4 ATP + 4 H2O + Adenosyl cobyrinate diamide + 4 L-Glutamine => 4 ADP + 4 H+ + 4 Phosphate + 4 L-Glutamate + Adenosyl cobyrinate hexaamide, Adenosylcobyric acid  (cytosol)

65. GTP cyclohydrolase I, EC 3.5.4.16
   H2O + GTP => H+ + Formate + 2-Amino-4-hydroxy-6-(erythro-1,2,3-trihydroxypropyl)dihydropteridine triphosphate  (cytosol)

66. Dihydroneopterin triphosphate pyrophosphatase, EC 3.6.1.67
   H2O + 2-Amino-4-hydroxy-6-(erythro-1,2,3-trihydroxypropyl)dihydropteridine triphosphate => H+ + Diphosphate + Dihydroneopterin monophosphate  (cytosol)

67. Dihydroneopterin monophosphate dephosphorylase, EC 3.6.1, 3.6.1.-
   H2O + Dihydroneopterin monophosphate => Phosphate + Dihydroneopterin  (cytosol)

Subsystem: Cofactor and Prosthetic Group Biosynthesis